A KEGG organism pathway
Organism: Brucella abortus bv. 6 870 (Prokaryotes > Bacteria > Alphaproteobacteria > Brucella)
The steps and any description are KEGG's general ones. This genome's genes are matched to them by orthology.

[Reaction sequence 1]
1) ADP => dADP. dADP + Thioredoxin disulfide + H2O <=> Thioredoxin + ADP (R02017, EC 1.17.4.1). Catalysed by ribonucleoside-diphosphate reductase alpha chain: DO74_2152, DO74_842; ribonucleoside-diphosphate reductase beta chain: DO74_2151.
2) dADP <=> dATP. ATP + dADP <=> ADP + dATP (R01137, EC 2.7.4.6). Catalysed by nucleoside-diphosphate kinase: DO74_1176.
3) New starting compound: GDP => dGDP. dGDP + Thioredoxin disulfide + H2O <=> GDP + Thioredoxin (R02019, EC 1.17.4.1). Catalysed by ribonucleoside-diphosphate reductase alpha chain: DO74_2152, DO74_842; ribonucleoside-diphosphate reductase beta chain: DO74_2151.
4) dGDP <=> dGTP. ATP + dGDP <=> ADP + dGTP (R01857, EC 2.7.4.6). Catalysed by nucleoside-diphosphate kinase: DO74_1176.
5) New starting compound: CDP => dCDP. dCDP + Thioredoxin disulfide + H2O <=> Thioredoxin + CDP (R02024, EC 1.17.4.1). Catalysed by ribonucleoside-diphosphate reductase alpha chain: DO74_2152, DO74_842; ribonucleoside-diphosphate reductase beta chain: DO74_2151.
6) dCDP <=> dCTP. ATP + dCDP <=> ADP + dCTP (R02326, EC 2.7.4.6). Catalysed by nucleoside-diphosphate kinase: DO74_1176.
7) New starting compound: UDP <=> dUDP. dUDP + Thioredoxin disulfide + H2O <=> Thioredoxin + UDP (R02018, EC 1.17.4.1). Catalysed by ribonucleoside-diphosphate reductase alpha chain: DO74_2152, DO74_842; ribonucleoside-diphosphate reductase beta chain: DO74_2151.
8) dUDP <=> dUTP. ATP + dUDP <=> ADP + dUTP (R02331, EC 2.7.4.6). Catalysed by nucleoside-diphosphate kinase: DO74_1176.

[Reaction sequence 2]
1) UDP <=> dUDP. Reaction R02018 (DO74_2152, DO74_842, DO74_2151), as in step 7 of reaction sequence 1.
2) dUDP <=> dUTP. Reaction R02331 (DO74_1176), as in step 8 of reaction sequence 1.
3) dUTP => dUMP. dUTP + H2O <=> dUMP + Diphosphate (R02100, EC 3.6.1.23). Catalysed by dUTP diphosphatase: dut (DO74_247).
4) dUMP => dTMP. dUMP + 5,10-Methylenetetrahydrofolate <=> Dihydrofolate + dTMP (R02101, EC 2.1.1.45). Catalysed by thymidylate synthase: thyA (DO74_505).
5) dTMP => dTDP. ATP + dTMP <=> ADP + dTDP (R02094, EC 2.7.4.9). Catalysed by dTMP kinase: tmk (DO74_890).
6) dTDP <=> dTTP. ATP + dTDP <=> ADP + dTTP (R02093, EC 2.7.4.6). Catalysed by nucleoside-diphosphate kinase: DO74_1176.

[Reaction sequence 3]
1) IMP => Xanthosine 5'-phosphate. IMP + NAD+ + H2O <=> Xanthosine 5'-phosphate + NADH + H+ (R01130, EC 1.1.1.205). Catalysed by IMP dehydrogenase: guaB (DO74_2121).
2) Xanthosine 5'-phosphate => GMP. ATP + Xanthosine 5'-phosphate + Ammonia <=> AMP + Diphosphate + GMP (R01230, EC 6.3.5.2). Catalysed by GMP synthase (glutamine-hydrolysing): guaA (DO74_2112). Alternatively: ATP + Xanthosine 5'-phosphate + L-Glutamine + H2O <=> AMP + Diphosphate + GMP + L-Glutamate (R01231, EC 6.3.5.2). Catalysed by GMP synthase (glutamine-hydrolysing): guaA.
3) GMP <=> GDP. ATP + GMP <=> ADP + GDP (R00332, EC 2.7.4.8). Catalysed by guanylate kinase: gmk (DO74_1391).
4) GDP <=> GTP. ATP + GDP <=> ADP + GTP (R00330, EC 2.7.4.6). Catalysed by nucleoside-diphosphate kinase: DO74_1176.

[Reaction sequence 4]
1) UMP <=> UDP. ATP + UMP <=> ADP + UDP (R00158, EC 2.7.4.22). Catalysed by uridylate kinase: pyrH (DO74_727).
2) UDP <=> UTP. ATP + UDP <=> ADP + UTP (R00156, EC 2.7.4.6). Catalysed by nucleoside-diphosphate kinase: DO74_1176.
3) UTP => CTP. ATP + UTP + Ammonia <=> ADP + Orthophosphate + CTP (R00571, EC 6.3.4.2). Catalysed by CTP synthase: pyrG (DO74_750). Alternatively: ATP + UTP + L-Glutamine + H2O <=> ADP + Orthophosphate + CTP + L-Glutamate (R00573, EC 6.3.4.2). Catalysed by CTP synthase: pyrG.
4) CTP <=> CDP. ATP + CDP <=> ADP + CTP (R00570, EC 2.7.4.6). Catalysed by nucleoside-diphosphate kinase: DO74_1176.

[Reaction sequence 5 (genes listed for only part of it)]
1) AMP => IMP. Reaction R00181. No gene is listed for this step.
2) IMP => Inosine. IMP + H2O <=> Inosine + Orthophosphate (R01126, EC 3.1.3.5). Catalysed by 5'/3'-nucleotidase: surE (DO74_993).
3) From the substrate of step 1: AMP => Adenosine. AMP + H2O <=> Adenosine + Orthophosphate (R00183, EC 3.1.3.5). Catalysed by 5'/3'-nucleotidase: surE.
4) Adenosine => Inosine. Adenosine + H2O <=> Inosine + Ammonia (R01560, EC 3.5.4.4). Catalysed by purine-nucleoside/S-methyl-5'-thioadenosine phosphorylase / adenosine deaminase: DO74_387.
5) Inosine <=> Hypoxanthine. Inosine + Orthophosphate <=> Hypoxanthine + alpha-D-Ribose 1-phosphate (R01863, EC 2.4.2.1). Catalysed by purine-nucleoside/S-methyl-5'-thioadenosine phosphorylase / adenosine deaminase: DO74_387.
6) Hypoxanthine => Xanthine. Hypoxanthine + NAD+ + H2O <=> Xanthine + NADH + H+ (R01768, EC 1.17.1.4). Catalysed by xanthine dehydrogenase small subunit: xdhA (DO74_1493); xanthine dehydrogenase large subunit: xdhB (DO74_1492).
7) Xanthine => Urate. Xanthine + NAD+ + H2O <=> Urate + NADH + H+ (R02103, EC 1.17.1.4). Catalysed by xanthine dehydrogenase small subunit: xdhA; xanthine dehydrogenase large subunit: xdhB.

[Reaction sequence 6]
1) IMP => N6-(1,2-Dicarboxyethyl)-AMP. GTP + IMP + L-Aspartate <=> GDP + Orthophosphate + N6-(1,2-Dicarboxyethyl)-AMP (R01135, EC 6.3.4.4). Catalysed by adenylosuccinate synthase: purA (DO74_240).
2) N6-(1,2-Dicarboxyethyl)-AMP => AMP. N6-(1,2-Dicarboxyethyl)-AMP <=> Fumarate + AMP (R01083, EC 4.3.2.2). Catalysed by adenylosuccinate lyase: purB (DO74_1028).
3) AMP <=> ADP. ATP + AMP <=> 2 ADP (R00127, EC 2.7.4.3). Catalysed by adenylate kinase: DO74_1147, DO74_679.
4) ADP <=> ATP. ATP + NDP <=> ADP + Nucleoside triphosphate (R00331, EC 2.7.4.6). Catalysed by nucleoside-diphosphate kinase: DO74_1176.

[Reaction sequence 7]
1) GMP => Guanosine. GMP + H2O <=> Guanosine + Orthophosphate (R01227, EC 3.1.3.5). Catalysed by 5'/3'-nucleotidase: surE.
2) Guanosine <=> Guanine. Guanosine + Orthophosphate <=> Guanine + alpha-D-Ribose 1-phosphate (R02147, EC 2.4.2.1). Catalysed by purine-nucleoside/S-methyl-5'-thioadenosine phosphorylase / adenosine deaminase: DO74_387.
3) Guanine => Xanthine. Guanine + H2O <=> Xanthine + Ammonia (R01676, EC 3.5.4.3). Catalysed by guanine deaminase: guaD (DO74_1488).
4) Xanthine => Urate. Reaction R02103 (xdhA, xdhB), as in step 7 of reaction sequence 5.

[Further reactions]
AMP => Adenine. AMP + H2O <=> Adenine + D-Ribose 5-phosphate (R00182, EC 3.2.2.4). Catalysed by AMP nucleosidase: amn (DO74_1239).
Adenine <=> AMP. AMP + Diphosphate <=> Adenine + 5-Phospho-alpha-D-ribose 1-diphosphate (R00190, EC 2.4.2.7). Catalysed by adenine phosphoribosyltransferase: apt (DO74_377).
Adenine => Hypoxanthine. Adenine + H2O <=> Hypoxanthine + Ammonia (R01244, EC 3.5.4.2). Catalysed by adenine deaminase: ade (DO74_2976).
Hypoxanthine => IMP. IMP + Diphosphate <=> Hypoxanthine + 5-Phospho-alpha-D-ribose 1-diphosphate (R01132, EC 2.4.2.8). Catalysed by hypoxanthine phosphoribosyltransferase: hpt (DO74_2054).
dGTP => Deoxyguanosine. dGTP + H2O <=> Deoxyguanosine + Triphosphate (R01856, EC 3.1.5.1). Catalysed by dGTPase: dgt (DO74_1003).
dGMP => Deoxyguanosine. dGMP + H2O <=> Deoxyguanosine + Orthophosphate (R01968, EC 3.1.3.5, 3.1.3.89). Catalysed by 5'/3'-nucleotidase: surE; 5'-nucleotidase: DO74_1203.
Guanine => GMP. GMP + Diphosphate <=> Guanine + 5-Phospho-alpha-D-ribose 1-diphosphate (R01229, EC 2.4.2.22, 2.4.2.8). Catalysed by hypoxanthine phosphoribosyltransferase: hpt; xanthine phosphoribosyltransferase: DO74_840.
dGMP <=> dGDP. ATP + dGMP <=> ADP + dGDP (R02090, EC 2.7.4.8). Catalysed by guanylate kinase: gmk.
Uracil => UMP. UMP + Diphosphate <=> Uracil + 5-Phospho-alpha-D-ribose 1-diphosphate (R00966, EC 2.4.2.9). Catalysed by uracil phosphoribosyltransferase: upp (DO74_2583).
UMP => Uridine. UMP + H2O <=> Uridine + Orthophosphate (R00963, EC 3.1.3.5). Catalysed by 5'/3'-nucleotidase: surE.
CMP => Cytidine. CMP + H2O <=> Cytidine + Orthophosphate (R00511, EC 3.1.3.5). Catalysed by 5'/3'-nucleotidase: surE.
CMP <=> CDP. ATP + CMP <=> ADP + CDP (R00512, EC 2.7.4.25). Catalysed by CMP/dCMP kinase: cmk (DO74_1834).
dUMP => dUDP. ATP + dUMP <=> ADP + dUDP (R02098, EC 2.7.4.9). Catalysed by dTMP kinase: tmk.
dUMP => Deoxyuridine. dUMP + H2O <=> Deoxyuridine + Orthophosphate (R02102, EC 3.1.3.5, 3.1.3.89). Catalysed by 5'/3'-nucleotidase: surE; 5'-nucleotidase: DO74_1203.
dCMP => Deoxycytidine. dCMP + H2O <=> Deoxycytidine + Orthophosphate (R01664, EC 3.1.3.5, 3.1.3.89). Catalysed by 5'/3'-nucleotidase: surE; 5'-nucleotidase: DO74_1203.
dCMP <=> dCDP. ATP + dCMP <=> ADP + dCDP (R01665, EC 2.7.4.25). Catalysed by CMP/dCMP kinase: cmk.
dCTP => dUTP. dCTP + H2O <=> dUTP + Ammonia (R02325, EC 3.5.4.13). Catalysed by dCTP deaminase: DO74_1532.
dTMP => Thymidine. dTMP + H2O <=> Thymidine + Orthophosphate (R01569, EC 3.1.3.5, 3.1.3.89). Catalysed by 5'/3'-nucleotidase: surE; 5'-nucleotidase: DO74_1203.
dTTP => dTMP. dTTP + H2O <=> dTMP + Diphosphate (R11323, EC 3.6.1.9, 3.6.1.-). Catalysed by nucleoside triphosphate diphosphatase: DO74_817; nucleoside triphosphate pyrophosphatase: maf (DO74_1585), maf (DO74_1973).
Adenosine <=> Adenine. Adenosine + Orthophosphate <=> Adenine + alpha-D-Ribose 1-phosphate (R01561, EC 2.4.2.1). Catalysed by purine-nucleoside/S-methyl-5'-thioadenosine phosphorylase / adenosine deaminase: DO74_387.
Xanthine => Xanthosine 5'-phosphate. Xanthosine 5'-phosphate + Diphosphate <=> Xanthine + 5-Phospho-alpha-D-ribose 1-diphosphate (R02142, EC 2.4.2.22, 2.4.2.8). Catalysed by hypoxanthine phosphoribosyltransferase: hpt; xanthine phosphoribosyltransferase: DO74_840.
Xanthosine 5'-phosphate => Xanthosine. Xanthosine 5'-phosphate + H2O <=> Xanthosine + Orthophosphate (R02719, EC 3.1.3.5). Catalysed by 5'/3'-nucleotidase: surE.
ATP => AMP. ATP + H2O <=> AMP + Diphosphate (R00087, EC 3.6.1.9). Catalysed by nucleoside triphosphate diphosphatase: DO74_817.
GTP => GMP. GTP + H2O <=> GMP + Diphosphate (R00426, EC 3.6.1.9). Catalysed by nucleoside triphosphate diphosphatase: DO74_817.
UTP => UMP. UTP + H2O <=> UMP + Diphosphate (R00662, EC 3.6.1.9, 3.6.1.-). Catalysed by nucleoside triphosphate diphosphatase: DO74_817; nucleoside triphosphate pyrophosphatase: maf.
CTP => CMP. CTP + H2O <=> CMP + Diphosphate (R00515, EC 3.6.1.9, 3.6.1.-). Catalysed by nucleoside triphosphate diphosphatase: DO74_817; nucleoside triphosphate pyrophosphatase: maf.
XTP => Xanthosine 5'-phosphate. XTP + H2O <=> Xanthosine 5'-phosphate + Diphosphate (R02720, EC 3.6.1.66). Catalysed by XTP/dITP diphosphohydrolase: rdgB (DO74_1692).
dIDP <=> dITP. ATP + dIDP <=> ADP + dITP (R03530, EC 2.7.4.6). Catalysed by nucleoside-diphosphate kinase: DO74_1176.
dITP => 2'-Deoxyinosine 5'-phosphate. dITP + H2O <=> 2'-Deoxyinosine 5'-phosphate + Diphosphate (R03531, EC 3.6.1.66). Catalysed by XTP/dITP diphosphohydrolase: rdgB.
2'-Deoxyinosine 5'-phosphate => Deoxyinosine. 2'-Deoxyinosine 5'-phosphate + H2O <=> Deoxyinosine + Orthophosphate (R12958, EC 3.1.3.5, 3.1.3.89). Catalysed by 5'/3'-nucleotidase: surE; 5'-nucleotidase: DO74_1203.
IDP <=> ITP. ATP + IDP <=> ADP + ITP (R00722, EC 2.7.4.6). Catalysed by nucleoside-diphosphate kinase: DO74_1176.
dAMP <=> dADP. ATP + dAMP <=> ADP + dADP (R01547, EC 2.7.4.3). Catalysed by adenylate kinase: DO74_1147, DO74_679.
dAMP => Deoxyadenosine. dAMP + H2O <=> Deoxyadenosine + Orthophosphate (R02088, EC 3.1.3.5, 3.1.3.89). Catalysed by 5'/3'-nucleotidase: surE; 5'-nucleotidase: DO74_1203.

Name of this pathway: Nucleotide metabolism - Brucella abortus bv. 6 870
KEGG pathway babr01232
Class: Pathway map

[Modules complete in this genome]
Adenine ribonucleotide biosynthesis, IMP => ADP,ATP (M00049)
Guanine ribonucleotide biosynthesis, IMP => GDP,GTP (M00050)
Pyrimidine ribonucleotide biosynthesis, UMP => UDP/UTP,CDP/CTP (M00052)
Deoxyribonucleotide biosynthesis, ADP/GDP/CDP/UDP => dATP/dGTP/dCTP/dUTP (M00053)
Pyrimidine deoxyribonucleotide biosynthesis, UDP => dTTP (M00938)
Guanine ribonucleotide degradation, GMP => Urate (M00959)
Adenine ribonucleotide degradation, AMP => Urate (M00958)
